icosapentaenoate metabolites biosynthesis in an organism or community that the file does not name
Subsystem of C_acetobutylicum (DriesClose/Validation-PaRMMoSaHN), a genome-scale metabolic model of an organism or community that the file does not name. It holds 5 reactions and 1 gene.

1. ethylene oxide hydrolase, EC 3.3.2.10
   H2O + Ethylene oxide => 1,2-Ethanediol  (cytosol)
   Genes: BCPNCO_03850
   KEGG R05842; MetaNetX MNXR109878

2. 14,15-EET hydrolase, EC 3.3.2.10
   H2O + 14,15-EET <=> 14,15-DHET  (cytosol)
   Genes: BCPNCO_03850
   KEGG R07108; MetaNetX MNXR110816

3. 11,12-EET hydrolase, EC 3.3.2.10
   H2O + 11,12-EET <=> 11,12-DHET  (cytosol)
   Genes: BCPNCO_03850
   KEGG R07109; MetaNetX MNXR110817

4. 8,9-EET hydrolase, EC 3.3.2.10
   H2O + 8,9-EET <=> 8,9-DHET  (cytosol)
   Genes: BCPNCO_03850
   KEGG R07110; MetaNetX MNXR110818

5. 5,6-EET hydrolase, EC 3.3.2.10
   H2O + 5,6-EET <=> 5,6-DHET  (cytosol)
   Genes: BCPNCO_03850
   KEGG R07111; MetaNetX MNXR110819